Butanoate metabolism in Enterococcus faecalis AR01 DG
Subsystem of AGORA2 Enterococcus faecalis AR01 DG, a genome-scale metabolic model of Enterococcus faecalis AR01 DG, version 2.01. It holds 3 reactions and 2 genes.

reaction | equation | compartment | EC | gene rule | PMID
acetolactate decarboxylase | (S)-2-Acetolactate + proton => (R)-Acetoin + Carbon dioxide | cytosol | 4.1.1.5 | EFFG_RS10055 | -
acetoin dehydrogenase complex | (R)-Acetoin + Coenzyme A + Nicotinamide adenine dinucleotide <=> Acetaldehyde + Acetyl-CoA + proton + Nicotinamide adenine dinucleotide - reduced | cytosol | 2.3.1.190 | - | -
Butyrate kinase, reversible | ATP + Butyrate <=> ADP + Butanoyl phosphate | cytosol | 2.7.2.7 | EFFG_RS11820 | -